A KEGG organism pathway
Organism: Hymenobacter sp. BT18 (Prokaryotes > Bacteria > Bacteroidota > Hymenobacter)
Genes are placed on KEGG's reference pathway by orthology. The organism may not use every step.

[Reaction sequence 1 (genes listed for only part of it)]
(1) Pyruvate => (R)-2-Methylmalate. Reaction R07399. No gene is listed for this step.
(2) (R)-2-Methylmalate <=> 2-Methylmaleate. (R)-2-Methylmalate <=> 2-Methylmaleate + H2O (R03896, EC 4.2.1.35). Catalysed by 3-isopropylmalate/(R)-2-methylmalate dehydratase large subunit: leuC (HER32_04685); 3-isopropylmalate/(R)-2-methylmalate dehydratase small subunit: leuD (HER32_04690).
(3) 2-Methylmaleate <=> D-erythro-3-Methylmalate. 2-Methylmaleate + H2O <=> D-erythro-3-Methylmalate (R03898, EC 4.2.1.35). Catalysed by 3-isopropylmalate/(R)-2-methylmalate dehydratase large subunit: leuC; 3-isopropylmalate/(R)-2-methylmalate dehydratase small subunit: leuD.
(4) D-erythro-3-Methylmalate <=> 2-Oxobutanoate. 2-Oxobutanoate + CO2 + NADH + H+ <=> D-erythro-3-Methylmalate + NAD+ (R00994, EC 1.1.1.85). Catalysed by 3-isopropylmalate dehydrogenase: leuB (HER32_04695).

[Further reactions]
Pyruvate => (S)-2-Acetolactate. (S)-2-Acetolactate + CO2 <=> 2 Pyruvate (R00226, EC 2.2.1.6). Catalysed by acetolactate synthase I/II/III large subunit: ilvB (HER32_04655); acetolactate synthase I/III small subunit: ilvN (HER32_04660).
Itaconate <=> Itaconyl-CoA. ATP + Itaconate + CoA <=> ADP + Orthophosphate + Itaconyl-CoA (R02404, EC 6.2.1.5). Catalysed by succinyl-CoA synthetase alpha subunit: sucD (HER32_14560); succinyl-CoA synthetase beta subunit: sucC (HER32_17565).

This pathway is C5-Branched dibasic acid metabolism - Hymenobacter sp. BT18.
KEGG pathway hrs00660
Class: Metabolism > Carbohydrate metabolism
